Path2Models BMID000000142401: Ubiquinone and other terpenoid-quinone biosynthesis
Organism: Staphylococcus pseudintermedius (strain ED99)
13 reactions and 10 genes.
The model assigns no subsystems; reactions are grouped by the KEGG pathway of their KEGG reaction, so a group may be only a fragment of its pathway. Arrows are two-way because the pipeline did not curate directions.

1. 4-(2-carboxyphenyl)-4-oxobutanoyl-CoA dehydratase (cyclizing), EC 4.1.3.36
   H2O + 1,4-dihydroxy-2-naphthoyl-CoA(4-) <-> H(+) + 4-(2'-carboxyphenyl)-4-oxobutyryl-CoA  (intracellular)
   Genes: SPSE_1766
   KEGG R07263

2. O-Succinylbenzoate:CoA ligase (AMP-forming), EC 6.2.1.26
   diphosphate(3-) + AMP + 4-(2'-carboxyphenyl)-4-oxobutyryl-CoA <-> CoA + 2-succinatobenzoate + ATP  (intracellular)
   Genes: SPSE_1001
   KEGG R04030

3. (1R,6R)-6-hydroxy-2-succinylcyclohexa-2,4-diene-1-carboxylate hydrolyase (2-succinylbenzoate-forming), EC 4.2.1.113
   2-succinatobenzoate + H2O <-> (1R,6R)-2-(3-carboxylatopropanoyl)-6-hydroxycyclohexa-2,4-diene-1-carboxylate  (intracellular)
   Genes: SPSE_1002
   KEGG R04031

4. 2-succinyl-6-hydroxy-2,4-cyclohexadiene-1-carboxylate synthase, EC 4.2.99.20
   (1R,6R)-2-(3-carboxylatopropanoyl)-6-hydroxycyclohexa-2,4-diene-1-carboxylate + pyruvate <-> 2-succinyl-5-enolpyruvyl-6-hydroxy-3-cyclohexene-1-carboxylate  (intracellular)
   Genes: SPSE_1767
   KEGG R08166

5. 2-succinyl-5-enolpyruvyl-6-hydroxy-3-cyclohexene-1-carboxylate synthase, EC 2.2.1.9
   H(+) + 2-oxoglutarate + isochorismate(2-) <-> CO(2) + 2-succinyl-5-enolpyruvyl-6-hydroxy-3-cyclohexene-1-carboxylate  (intracellular)
   Genes: SPSE_1768
   KEGG R08165

6. all-trans-polyprenyl diphosphate:1,4-dihydroxy-2-naphthoate polyprenyltransferase, EC 2.5.1.74
   1,4-dihydroxy-2-naphthoate + all-trans-Octaprenyl diphosphate <-> diphosphate(3-) + CO(2) + 2-Demethylmenaquinone  (intracellular)
   Genes: SPSE_1770
   KEGG R05617

7. S-adenosyl-L-methione:demethylmenaquinone methyltransferase, EC 2.1.1.163
   H(+) + S-adenosyl-L-homocysteine + Menaquinone <-> S-adenosyl-L-methionine + 2-Demethylmenaquinone  (intracellular)
   Genes: SPSE_1324
   KEGG R04993

8. R06859, EC 2.1.1.163
   H(+) + Phylloquinone + S-adenosyl-L-homocysteine <-> S-adenosyl-L-methionine + demethylphylloquinone  (intracellular)
   Genes: SPSE_1324
   KEGG R06859

9. R06858, EC 2.5.1.-
   1,4-dihydroxy-2-naphthoate + Phytyl diphosphate <-> diphosphate(3-) + CO(2) + demethylphylloquinone  (intracellular)
   Genes: SPSE_1770
   KEGG R06858

10. R08774, EC 2.1.1.201
   S-adenosyl-L-homocysteine + 2-Polyprenyl-3-methyl-6-methoxy-1,4-benzoquinone <-> S-adenosyl-L-methionine + 2-Polyprenyl-6-methoxy-1,4-benzoquinone  (intracellular)
   Genes: SPSE_1324
   KEGG R08774

11. methyltransferase, EC 2.1.1.163, 2.1.1.201
   H(+) + S-adenosyl-L-homocysteine + 2-Octaprenyl-3-methyl-6-methoxy-1,4-benzoquinone <-> S-adenosyl-L-methionine + 6-methoxy-2-octaprenyl-1,4-benzoquinone  (intracellular)
   Genes: SPSE_1324
   KEGG R04990

12. chorismate hydroxymutase, EC 5.4.4.2, 5.4.99.6
   chorismate(2-) <-> isochorismate(2-)  (intracellular)
   Genes: SPSE_1769
   KEGG R01717

13. L-tyrosine:2-oxoglutarate aminotransferase, EC 2.6.1.1, 2.6.1.5, 2.6.1.57, 2.6.1.9
   2-oxoglutarate + L-tyrosine zwitterion <-> 3-(4-hydroxyphenyl)pyruvate + L-glutamate  (intracellular)
   Genes: SPSE_0248 or SPSE_2019
   KEGG R00734

Genes: SPSE_1767, SPSE_1766, SPSE_1001, SPSE_1002, SPSE_1768, SPSE_1769, SPSE_1324, SPSE_1770, SPSE_0248, SPSE_2019